Transport, extracellular in Mus musculus (part 4 of 4)
Subsystem of rFASTCORMICS_Mouse_brain (BaloniLab/iMiceBrain), a genome-scale metabolic model of Mus musculus. It holds 659 reactions and 186 genes.

541. Transport of 1-Eicosatrienoylglycerophosphocholine (Delta 11, 14, 17)
   Water [cytoplasm] + Adenosine Triphosphate [cytoplasm] + 1-Eicosatrienoylglycerophosphocholine (Delta 11, 14, 17) [cytoplasm] -> Adenosine Diphosphate [cytoplasm] + Proton [cytoplasm] + Orthophosphate [cytoplasm] + 1-Eicosatrienoylglycerophosphocholine (Delta 11, 14, 17) [extracellular]
   Genes: Abcb4 or Abca1 or Atp8b1 or Atp8b2 or Atp10a

542. Transport of 1-Heptadecanoylglycerophosphocholine
   Water [cytoplasm] + Adenosine Triphosphate [cytoplasm] + 1-Heptadecanoylglycerophosphocholine [cytoplasm] -> Adenosine Diphosphate [cytoplasm] + Proton [cytoplasm] + Orthophosphate [cytoplasm] + 1-Heptadecanoylglycerophosphocholine [extracellular]
   Genes: Abcb4 or Abca1 or Atp8b1 or Atp8b2 or Atp10a

543. Transport of 1-Linoleoylglycerophosphocholine (Delta 9, 12)
   Water [cytoplasm] + Adenosine Triphosphate [cytoplasm] + 1-Linoleoylglycerophosphocholine (Delta 9,12) [cytoplasm] -> Adenosine Diphosphate [cytoplasm] + Proton [cytoplasm] + Orthophosphate [cytoplasm] + 1-Linoleoylglycerophosphocholine (Delta 9,12) [extracellular]
   Genes: Abcb4 or Abca1 or Atp8b1 or Atp8b2 or Atp10a

544. Transport of 1-Myristoylglycerophosphocholine
   Water [cytoplasm] + Adenosine Triphosphate [cytoplasm] + 1-Myristoylglycerophosphocholine [cytoplasm] -> Adenosine Diphosphate [cytoplasm] + Proton [cytoplasm] + Orthophosphate [cytoplasm] + 1-Myristoylglycerophosphocholine [extracellular]
   Genes: Abcb4 or Abca1 or Atp8b1 or Atp8b2 or Atp10a

545. Transport of 1-Pentadecanoylglycerophosphocholine, Sn1-Lpc (15:0)
   Water [cytoplasm] + Adenosine Triphosphate [cytoplasm] + 1-Pentadecanoylglycerophosphocholine, Sn1-Lpc (15:0) [cytoplasm] -> Adenosine Diphosphate [cytoplasm] + Proton [cytoplasm] + Orthophosphate [cytoplasm] + 1-Pentadecanoylglycerophosphocholine, Sn1-Lpc (15:0) [extracellular]
   Genes: Abcb4 or Abca1 or Atp8b1 or Atp8b2 or Atp10a

546. Transport of 1-Octadeca-Trienoylglycerophosphocholine, Sn1-Lpc (18:3, Delta 9, 12, 15)
   Water [cytoplasm] + Adenosine Triphosphate [cytoplasm] + 1-Octadeca-Trienoylglycerophosphocholine, Sn1-Lpc (18:3, Delta 9, 12, 15) [cytoplasm] -> Adenosine Diphosphate [cytoplasm] + Proton [cytoplasm] + Orthophosphate [cytoplasm] + 1-Octadeca-Trienoylglycerophosphocholine, Sn1-Lpc (18:3, Delta 9, 12, 15) [extracellular]
   Genes: Abcb4 or Abca1 or Atp8b1 or Atp8b2 or Atp10a

547. Transport of 1-Octadeca-Trienoylglycerophosphocholine, Sn1-Lpc (18:3, Delta 6, 9, 12)
   Water [cytoplasm] + Adenosine Triphosphate [cytoplasm] + 1-Octadeca-Trienoylglycerophosphocholine, Sn1-Lpc (18:3, Delta 6, 9, 12) [cytoplasm] -> Adenosine Diphosphate [cytoplasm] + Proton [cytoplasm] + Orthophosphate [cytoplasm] + 1-Octadeca-Trienoylglycerophosphocholine, Sn1-Lpc (18:3, Delta 6, 9, 12) [extracellular]
   Genes: Abcb4 or Abca1 or Atp8b1 or Atp8b2 or Atp10a

548. Transport of 1-NoNADecanoylglycerophosphocholine, Sn1-Lpc (19:0)
   Water [cytoplasm] + Adenosine Triphosphate [cytoplasm] + 1-Nonadecanoylglycerophosphocholine, Sn1-Lpc (19:0) [cytoplasm] -> Adenosine Diphosphate [cytoplasm] + Proton [cytoplasm] + Orthophosphate [cytoplasm] + 1-Nonadecanoylglycerophosphocholine, Sn1-Lpc (19:0) [extracellular]
   Genes: Abcb4 or Abca1 or Atp8b1 or Atp8b2 or Atp10a

549. Transport of 1-Eicosenoylglycerophosphocholine (Delta 11) , Sn1-Lpc (20:1)
   Water [cytoplasm] + Adenosine Triphosphate [cytoplasm] + 1-Eicosenoylglycerophosphocholine (Delta 11) ,Sn1-Lpc (20:1) [cytoplasm] -> Adenosine Diphosphate [cytoplasm] + Proton [cytoplasm] + Orthophosphate [cytoplasm] + 1-Eicosenoylglycerophosphocholine (Delta 11) ,Sn1-Lpc (20:1) [extracellular]
   Genes: Abcb4 or Abca1 or Atp8b1 or Atp8b2 or Atp10a

550. Transport of 1-Dihomo-Linolenoylglycerophosphocholine (20:3, Delta 8, 11, 14), Lysopc A C20:3
   Water [cytoplasm] + Adenosine Triphosphate [cytoplasm] + 1-Dihomo-Linolenoylglycerophosphocholine (20:3, Delta 8, 11, 14), Lysopc A C20:3 [cytoplasm] -> Adenosine Diphosphate [cytoplasm] + Proton [cytoplasm] + Orthophosphate [cytoplasm] + 1-Dihomo-Linolenoylglycerophosphocholine (20:3, Delta 8, 11, 14), Lysopc A C20:3 [extracellular]
   Genes: Abcb4 or Abca1 or Atp8b1 or Atp8b2 or Atp10a

551. Transport of 1-Eicosatetraenoylglycerophosphocholine (Delta 8, 11, 14, 17), Sn1-Lpc (20:4)
   Water [cytoplasm] + Adenosine Triphosphate [cytoplasm] + 1-Eicosatetraenoylglycerophosphocholine (Delta 8, 11, 14, 17), Sn1-Lpc (20:4) [cytoplasm] -> Adenosine Diphosphate [cytoplasm] + Proton [cytoplasm] + Orthophosphate [cytoplasm] + 1-Eicosatetraenoylglycerophosphocholine (Delta 8, 11, 14, 17), Sn1-Lpc (20:4) [extracellular]
   Genes: Abcb4 or Abca1 or Atp8b1 or Atp8b2 or Atp10a

552. Transport of 1-Eicosapentenoylglycerophosphocholine (Delta 5, 8, 11, 14, 17), Sn1-Lpc (20:5)
   Water [cytoplasm] + Adenosine Triphosphate [cytoplasm] + 1-Eicosapentenoylglycerophosphocholine (Delta 5, 8, 11, 14, 17), Sn1-Lpc (20:5) [cytoplasm] -> Adenosine Diphosphate [cytoplasm] + Proton [cytoplasm] + Orthophosphate [cytoplasm] + 1-Eicosapentenoylglycerophosphocholine (Delta 5, 8, 11, 14, 17), Sn1-Lpc (20:5) [extracellular]
   Genes: Abcb4 or Abca1 or Atp8b1 or Atp8b2 or Atp10a

553. Transport of 1-Docosatetraenoylglycerophosphocholine (Delta 7, 10, 13, 16), Sn1-Lpc (22:4)
   Water [cytoplasm] + Adenosine Triphosphate [cytoplasm] + 1-Docosatetraenoylglycerophosphocholine (Delta 7, 10, 13, 16), Sn1-Lpc (22:4) [cytoplasm] -> Adenosine Diphosphate [cytoplasm] + Proton [cytoplasm] + Orthophosphate [cytoplasm] + 1-Docosatetraenoylglycerophosphocholine (Delta 7, 10, 13, 16), Sn1-Lpc (22:4) [extracellular]
   Genes: Abcb4 or Abca1 or Atp8b1 or Atp8b2 or Atp10a

554. Transport of 1-Docosapentenoylglycerophosphocholine (Delta 7, 10, 13, 16, 19), Sn1-Lpc (22:5)-W3
   Water [cytoplasm] + Adenosine Triphosphate [cytoplasm] + 1-Docosapentenoylglycerophosphocholine (Delta 7, 10, 13, 16, 19), Sn1-Lpc (22:5)-W3 [cytoplasm] -> Adenosine Diphosphate [cytoplasm] + Proton [cytoplasm] + Orthophosphate [cytoplasm] + 1-Docosapentenoylglycerophosphocholine (Delta 7, 10, 13, 16, 19), Sn1-Lpc (22:5)-W3 [extracellular]
   Genes: Abcb4 or Abca1 or Atp8b1 or Atp8b2 or Atp10a

555. Transport of 1-Docosapentenoylglycerophosphocholine (Delta 4, 7, 10, 13, 16), Sn1-Lpc (22:5)-W6
   Water [cytoplasm] + Adenosine Triphosphate [cytoplasm] + 1-Docosapentenoylglycerophosphocholine (Delta 4, 7, 10, 13, 16), Sn1-Lpc (22:5)-W6 [cytoplasm] -> Adenosine Diphosphate [cytoplasm] + Proton [cytoplasm] + Orthophosphate [cytoplasm] + 1-Docosapentenoylglycerophosphocholine (Delta 4, 7, 10, 13, 16), Sn1-Lpc (22:5)-W6 [extracellular]
   Genes: Abcb4 or Abca1 or Atp8b1 or Atp8b2 or Atp10a

556. Transport of 1-Lignocericylglycerophosphocholine (24:0), Lysopc A C24
   Water [cytoplasm] + Adenosine Triphosphate [cytoplasm] + 1-Lignocericylglycerophosphocholine (24:0), Lysopc A C24 [cytoplasm] -> Adenosine Diphosphate [cytoplasm] + Proton [cytoplasm] + Orthophosphate [cytoplasm] + 1-Lignocericylglycerophosphocholine (24:0), Lysopc A C24 [extracellular]
   Genes: Abcb4 or Abca1 or Atp8b1 or Atp8b2 or Atp10a

557. Transport of 1-Oleoylglycerophosphocholine (Delta 9)
   Water [cytoplasm] + Adenosine Triphosphate [cytoplasm] + 1-Oleoylglycerophosphocholine (Delta 9) [cytoplasm] -> Adenosine Diphosphate [cytoplasm] + Proton [cytoplasm] + Orthophosphate [cytoplasm] + 1-Oleoylglycerophosphocholine (Delta 9) [extracellular]
   Genes: Abcb4 or Abca1 or Atp8b1 or Atp8b2 or Atp10a

558. Transport of 1-Palmitoleoylglycerophosphocholine (Delta 9)
   Water [cytoplasm] + Adenosine Triphosphate [cytoplasm] + 1-Palmitoleoylglycerophosphocholine (Delta 9) [cytoplasm] -> Adenosine Diphosphate [cytoplasm] + Proton [cytoplasm] + Orthophosphate [cytoplasm] + 1-Palmitoleoylglycerophosphocholine (Delta 9) [extracellular]
   Genes: Abcb4 or Abca1 or Atp8b1 or Atp8b2 or Atp10a

559. Transport of 1-Stearoylglycerophosphocholine
   Water [cytoplasm] + Adenosine Triphosphate [cytoplasm] + 1-Stearoylglycerophosphocholine [cytoplasm] -> Adenosine Diphosphate [cytoplasm] + Proton [cytoplasm] + Orthophosphate [cytoplasm] + 1-Stearoylglycerophosphocholine [extracellular]
   Genes: Abcb4 or Abca1 or Atp8b1 or Atp8b2 or Atp10a

560. Transport of 1-Didecanoylglycerophosphoethanolamine (C12:0 Pe)
   Water [cytoplasm] + Adenosine Triphosphate [cytoplasm] + 1-Didecanoylglycerophosphoethanolamine (C12:0 Pe) [cytoplasm] -> Adenosine Diphosphate [cytoplasm] + Proton [cytoplasm] + Orthophosphate [cytoplasm] + 1-Didecanoylglycerophosphoethanolamine (C12:0 Pe) [extracellular]
   Genes: Atp11a or Atp11c

561. Transport of 1-Tridecanoylglycerophosphoethanolamine (C13:0 Pe)
   Water [cytoplasm] + Adenosine Triphosphate [cytoplasm] + 1-Tridecanoylglycerophosphoethanolamine (C13:0 Pe) [cytoplasm] -> Adenosine Diphosphate [cytoplasm] + Proton [cytoplasm] + Orthophosphate [cytoplasm] + 1-Tridecanoylglycerophosphoethanolamine (C13:0 Pe) [extracellular]
   Genes: Atp11a or Atp11c

562. Transport of 1-Myristoylglycerophosphoethanolamine (C14:0 Pe)
   Water [cytoplasm] + Adenosine Triphosphate [cytoplasm] + 1-Myristoylglycerophosphoethanolamine (C14:0 Pe) [cytoplasm] -> Adenosine Diphosphate [cytoplasm] + Proton [cytoplasm] + Orthophosphate [cytoplasm] + 1-Myristoylglycerophosphoethanolamine (C14:0 Pe) [extracellular]
   Genes: Atp11a or Atp11c

563. Transport of 1-Pentadecanoylglycerophosphoethanolamine (C15:0 Pe)
   Water [cytoplasm] + Adenosine Triphosphate [cytoplasm] + 1-Pentadecanoylglycerophosphoethanolamine (C15:0 Pe) [cytoplasm] -> Adenosine Diphosphate [cytoplasm] + Proton [cytoplasm] + Orthophosphate [cytoplasm] + 1-Pentadecanoylglycerophosphoethanolamine (C15:0 Pe) [extracellular]
   Genes: Atp11a or Atp11c

564. Transport of 1-Hexadecenoylglycerophosphoethanolamine (C16:1 Pe, Delta 9)
   Water [cytoplasm] + Adenosine Triphosphate [cytoplasm] + 1-Hexadecenoylglycerophosphoethanolamine (C16:1 Pe, Delta 9) [cytoplasm] -> Adenosine Diphosphate [cytoplasm] + Proton [cytoplasm] + Orthophosphate [cytoplasm] + 1-Hexadecenoylglycerophosphoethanolamine (C16:1 Pe, Delta 9) [extracellular]
   Genes: Atp11a or Atp11c

565. Transport of 1-Heptadecanoylglycerophosphoethanolamine (C17:0 Pe)
   Water [cytoplasm] + Adenosine Triphosphate [cytoplasm] + 1-Heptadecanoylglycerophosphoethanolamine (C17:0 Pe) [cytoplasm] -> Adenosine Diphosphate [cytoplasm] + Proton [cytoplasm] + Orthophosphate [cytoplasm] + 1-Heptadecanoylglycerophosphoethanolamine (C17:0 Pe) [extracellular]
   Genes: Atp11a or Atp11c

566. 1-Eicosatrienoylglycerophosphoethanolamine (Delta 11, 14, 17), Lpe (20:3)
   Water [cytoplasm] + Adenosine Triphosphate [cytoplasm] + 1-Eicosatrienoylglycerophosphoethanolamine (Delta 11, 14, 17), Lpe (20:3) [cytoplasm] -> Adenosine Diphosphate [cytoplasm] + Proton [cytoplasm] + Orthophosphate [cytoplasm] + 1-Eicosatrienoylglycerophosphoethanolamine (Delta 11, 14, 17), Lpe (20:3) [extracellular]
   Genes: Atp11a or Atp11c

567. Transport of 1-Docosahexenoylglyceroethanolamine (Delta 4, 7, 10, 13, 16, 19), Lpe (22:6)
   Water [cytoplasm] + Adenosine Triphosphate [cytoplasm] + 1-Docosahexenoylglyceroethanolamine (Delta 4, 7, 10, 13, 16, 19), Lpe (22:6) [cytoplasm] -> Adenosine Diphosphate [cytoplasm] + Proton [cytoplasm] + Orthophosphate [cytoplasm] + 1-Docosahexenoylglyceroethanolamine (Delta 4, 7, 10, 13, 16, 19), Lpe (22:6) [extracellular]
   Genes: Atp11a or Atp11c

568. Transport of 2-Linoleoylglycerophosphoethanolamine
   Water [cytoplasm] + Adenosine Triphosphate [cytoplasm] + 2-Linoleoylglycerophosphoethanolamine [cytoplasm] -> Adenosine Diphosphate [cytoplasm] + Proton [cytoplasm] + Orthophosphate [cytoplasm] + 2-Linoleoylglycerophosphoethanolamine [extracellular]
   Genes: Atp11a or Atp11c

569. Transport of 1-Arachidonoyl-Sn-Glycero-3-Phosphoethanolamine
   Water [cytoplasm] + Adenosine Triphosphate [cytoplasm] + 1-Arachidonoyl-Sn-Glycero-3-Phosphoethanolamine [cytoplasm] -> Adenosine Diphosphate [cytoplasm] + Proton [cytoplasm] + Orthophosphate [cytoplasm] + 1-Arachidonoyl-Sn-Glycero-3-Phosphoethanolamine [extracellular]
   Genes: Atp11a or Atp11c

570. Transport of 1-Dihomo-Linolenoylglycerophosphoethanolamine (20:3, Delta 8, 11, 14)
   Water [cytoplasm] + Adenosine Triphosphate [cytoplasm] + 1-Dihomo-Linolenoylglycerophosphoethanolamine (20:3, Delta 8, 11, 14) [cytoplasm] -> Adenosine Diphosphate [cytoplasm] + Proton [cytoplasm] + Orthophosphate [cytoplasm] + 1-Dihomo-Linolenoylglycerophosphoethanolamine (20:3, Delta 8, 11, 14) [extracellular]
   Genes: Atp11a or Atp11c

571. Transport of 1-Linoleoylglycerophosphoethanolamine (Delta 9, 12)
   Water [cytoplasm] + Adenosine Triphosphate [cytoplasm] + 1-Linoleoylglycerophosphoethanolamine (Delta 9,12) [cytoplasm] -> Adenosine Diphosphate [cytoplasm] + Proton [cytoplasm] + Orthophosphate [cytoplasm] + 1-Linoleoylglycerophosphoethanolamine (Delta 9,12) [extracellular]
   Genes: Atp11a or Atp11c

572. Transport of 1-Palmitoylglycerophosphoethanolamine
   Water [cytoplasm] + Adenosine Triphosphate [cytoplasm] + 1-Palmitoylglycerophosphoethanolamine [cytoplasm] -> Adenosine Diphosphate [cytoplasm] + Proton [cytoplasm] + Orthophosphate [cytoplasm] + 1-Palmitoylglycerophosphoethanolamine [extracellular]
   Genes: Atp11a or Atp11c

573. Transport of 1-Oleoylglycerophosphoethanolamine (Delta 9)
   Water [cytoplasm] + Adenosine Triphosphate [cytoplasm] + 1-Oleoylglycerophosphoethanolamine (Delta 9) [cytoplasm] -> Adenosine Diphosphate [cytoplasm] + Proton [cytoplasm] + Orthophosphate [cytoplasm] + 1-Oleoylglycerophosphoethanolamine (Delta 9) [extracellular]
   Genes: Atp11a or Atp11c

574. Transport of 1-Palmitoylglycerophosphocholine
   Water [cytoplasm] + Adenosine Triphosphate [cytoplasm] + 1-Palmitoylglycerophosphocholine [cytoplasm] -> Adenosine Diphosphate [cytoplasm] + Proton [cytoplasm] + Orthophosphate [cytoplasm] + 1-Palmitoylglycerophosphocholine [extracellular]
   Genes: Abcb4 or Abca1 or Atp8b1 or Atp8b2 or Atp10a

575. 1-Alkyl 2-Acylglycerol 3-Phosphocholine Transport, Vescicular
   1-Alkyl 2-Lysoglycerol 3-Phosphocholine [extracellular] -> 1-Alkyl 2-Lysoglycerol 3-Phosphocholine [cytoplasm]

576. Extracellular Transport of Digalactosylceramidesulfate, Active Transport
   Water [cytoplasm] + Adenosine Triphosphate [cytoplasm] + Digalactosylceramidesulfate [cytoplasm] -> Adenosine Diphosphate [cytoplasm] + Proton [cytoplasm] + Orthophosphate [cytoplasm] + Digalactosylceramidesulfate [extracellular]
   Genes: Abcb1b or Abcc1

577. Transport of Sphingomyelin (D18:0/24:1), Active Transport
   Water [cytoplasm] + Adenosine Triphosphate [cytoplasm] + Sm (D18:0/24:1), Sphingomyelin [cytoplasm] -> Adenosine Diphosphate [cytoplasm] + Proton [cytoplasm] + Orthophosphate [cytoplasm] + Sm (D18:0/24:1), Sphingomyelin [extracellular]
   Genes: Abcb1b or Abcc1

578. Transport of Sphingomyelin (D18:1/14:0), Active Transport
   Water [cytoplasm] + Adenosine Triphosphate [cytoplasm] + Sm (D18:1/14:0), Sphingomyelin [cytoplasm] -> Adenosine Diphosphate [cytoplasm] + Proton [cytoplasm] + Orthophosphate [cytoplasm] + Sm (D18:1/14:0), Sphingomyelin [extracellular]
   Genes: Abcb1b or Abcc1

579. Transport of Sphingomyelin (D18:1/15:0), Active Transport
   Water [cytoplasm] + Adenosine Triphosphate [cytoplasm] + Sm (D18:1/15:0), Sphingomyelin [cytoplasm] -> Adenosine Diphosphate [cytoplasm] + Proton [cytoplasm] + Orthophosphate [cytoplasm] + Sm (D18:1/15:0), Sphingomyelin [extracellular]
   Genes: Abcb1b or Abcc1

580. Transport of Sphingomyelin (D18:1/16:0), Active Transport
   Water [cytoplasm] + Adenosine Triphosphate [cytoplasm] + Sm (D18:1/16:0), Sphingomyelin [cytoplasm] -> Adenosine Diphosphate [cytoplasm] + Proton [cytoplasm] + Orthophosphate [cytoplasm] + Sm (D18:1/16:0), Sphingomyelin [extracellular]
   Genes: Abcb1b or Abcc1

581. Transport of Sphingomyelin (D18:1/16:1), Active Transport
   Water [cytoplasm] + Adenosine Triphosphate [cytoplasm] + Sm (D18:1/16:1), Sphingomyelin [cytoplasm] -> Adenosine Diphosphate [cytoplasm] + Proton [cytoplasm] + Orthophosphate [cytoplasm] + Sm (D18:1/16:1), Sphingomyelin [extracellular]
   Genes: Abcb1b or Abcc1

582. Transport of Sphingomyelin (D18:1/17:0), Active
   Water [cytoplasm] + Adenosine Triphosphate [cytoplasm] + Sm (D18:1/17:0), Sphingomyelin [cytoplasm] -> Adenosine Diphosphate [cytoplasm] + Proton [cytoplasm] + Orthophosphate [cytoplasm] + Sm (D18:1/17:0), Sphingomyelin [extracellular]
   Genes: Abcb1b or Abcc1

583. Transport of Sphingomyelin (D18:1/18:0), Active
   Water [cytoplasm] + Adenosine Triphosphate [cytoplasm] + Sm (D18:1/18:0), Sphingomyelin [cytoplasm] -> Adenosine Diphosphate [cytoplasm] + Proton [cytoplasm] + Orthophosphate [cytoplasm] + Sm (D18:1/18:0), Sphingomyelin [extracellular]
   Genes: Abcb1b or Abcc1

584. Transport of Sphingomyelin (D18:1/18:1), Active
   Water [cytoplasm] + Adenosine Triphosphate [cytoplasm] + Sm (D18:1/18:1), Sphingomyelin [cytoplasm] -> Adenosine Diphosphate [cytoplasm] + Proton [cytoplasm] + Orthophosphate [cytoplasm] + Sm (D18:1/18:1), Sphingomyelin [extracellular]
   Genes: Abcb1b or Abcc1

585. Transport of Sphingomyelin (D18:1/20:0), Active
   Water [cytoplasm] + Adenosine Triphosphate [cytoplasm] + Sm (D18:1/20:0), Sphingomyelin [cytoplasm] -> Adenosine Diphosphate [cytoplasm] + Proton [cytoplasm] + Orthophosphate [cytoplasm] + Sm (D18:1/20:0), Sphingomyelin [extracellular]
   Genes: Abcb1b or Abcc1

586. Transport of Sphingomyelin (D18:1/20:1), Active
   Water [cytoplasm] + Adenosine Triphosphate [cytoplasm] + Sm (D18:1/20:1), Sphingomyelin [cytoplasm] -> Adenosine Diphosphate [cytoplasm] + Proton [cytoplasm] + Orthophosphate [cytoplasm] + Sm (D18:1/20:1), Sphingomyelin [extracellular]
   Genes: Abcb1b or Abcc1

587. Transport of Sphingomyelin (D18:1/21:0), Active
   Water [cytoplasm] + Adenosine Triphosphate [cytoplasm] + Sm (D18:1/21:0), Sphingomyelin [cytoplasm] -> Adenosine Diphosphate [cytoplasm] + Proton [cytoplasm] + Orthophosphate [cytoplasm] + Sm (D18:1/21:0), Sphingomyelin [extracellular]
   Genes: Abcb1b or Abcc1

588. Transport of Sphingomyelin (D18:1/22:0), Active Transport
   Water [cytoplasm] + Adenosine Triphosphate [cytoplasm] + Sm (D18:1/22:0), Sphingomyelin [cytoplasm] -> Adenosine Diphosphate [cytoplasm] + Proton [cytoplasm] + Orthophosphate [cytoplasm] + Sm (D18:1/22:0), Sphingomyelin [extracellular]
   Genes: Abcb1b or Abcc1

589. Transport of Sphingomyelin (D18:1/22:1), Active
   Water [cytoplasm] + Adenosine Triphosphate [cytoplasm] + Sm (D18:1/22:1), Sphingomyelin [cytoplasm] -> Adenosine Diphosphate [cytoplasm] + Proton [cytoplasm] + Orthophosphate [cytoplasm] + Sm (D18:1/22:1), Sphingomyelin [extracellular]
   Genes: Abcb1b or Abcc1

590. Transport of Sphingomyelin (D18:1/23:0), Active
   Water [cytoplasm] + Adenosine Triphosphate [cytoplasm] + Sm (D18:1/23:0), Sphingomyelin [cytoplasm] -> Adenosine Diphosphate [cytoplasm] + Proton [cytoplasm] + Orthophosphate [cytoplasm] + Sm (D18:1/23:0), Sphingomyelin [extracellular]
   Genes: Abcb1b or Abcc1

591. Transport of Sphingomyelin (D18:0/24:0), Active Transport
   Water [cytoplasm] + Adenosine Triphosphate [cytoplasm] + Sm (D18:0/24:0), Sphingomyelin [cytoplasm] -> Adenosine Diphosphate [cytoplasm] + Proton [cytoplasm] + Orthophosphate [cytoplasm] + Sm (D18:0/24:0), Sphingomyelin [extracellular]
   Genes: Abcb1b or Abcc1

592. Transport of Sphingomyelin (D18:0/25:0), Active Transport
   Water [cytoplasm] + Adenosine Triphosphate [cytoplasm] + Sm (D18:0/25:0), Sphingomyelin [cytoplasm] -> Adenosine Diphosphate [cytoplasm] + Proton [cytoplasm] + Orthophosphate [cytoplasm] + Sm (D18:0/25:0), Sphingomyelin [extracellular]
   Genes: Abcb1b or Abcc1

593. Transport of 7Z, 10Z-Hexadecadienoic Acid into Extracellular Space
   Water [cytoplasm] + Adenosine Triphosphate [cytoplasm] + 7Z,10Z-Hexadecadienoic Acid [cytoplasm] -> Adenosine Diphosphate [cytoplasm] + Proton [cytoplasm] + Orthophosphate [cytoplasm] + 7Z,10Z-Hexadecadienoic Acid [extracellular]

594. Transport of 7, 10, 13-Hexadecatrienoic Acid into Extracellular Space
   Water [cytoplasm] + Adenosine Triphosphate [cytoplasm] + (Z,Z,Z)-7,10,13-Hexadecatrienoic Acid [cytoplasm] -> Adenosine Diphosphate [cytoplasm] + Proton [cytoplasm] + Orthophosphate [cytoplasm] + (Z,Z,Z)-7,10,13-Hexadecatrienoic Acid [extracellular]

595. Transport of Trans-Delta-2-Heptadecanoic Acid, Extracellular
   Water [cytoplasm] + Adenosine Triphosphate [cytoplasm] + Trans-Delta-2-Heptadecanoic Acid [cytoplasm] -> Adenosine Diphosphate [cytoplasm] + Proton [cytoplasm] + Orthophosphate [cytoplasm] + Trans-Delta-2-Heptadecanoic Acid [extracellular]

596. Transport of Trans, Cis, Cis-2, 11, 14-Eicosatrienoic Acid
   Water [cytoplasm] + Adenosine Triphosphate [cytoplasm] + Trans,Cis,Cis-2,11,14-Eicosatrienoic Acid [cytoplasm] -> Adenosine Diphosphate [cytoplasm] + Proton [cytoplasm] + Orthophosphate [cytoplasm] + Trans,Cis,Cis-2,11,14-Eicosatrienoic Acid [extracellular]

597. Transport of 5, 8, 11, 14, 17-Eicosapentenoic Acid, Extracellular Space
   Water [cytoplasm] + Adenosine Triphosphate [cytoplasm] + 5,8,11,14,17-Eicosapentenoic Acid [cytoplasm] -> Adenosine Diphosphate [cytoplasm] + Proton [cytoplasm] + Orthophosphate [cytoplasm] + 5,8,11,14,17-Eicosapentenoic Acid [extracellular]

598. Transport by Glut-5 Transporter into Extracellular Space
   D-Glucarate [extracellular] <-> D-Glucarate [cytoplasm]
   Genes: Slc2a5

599. Transport by Monocarboxylate Transporter-2 into Extracellular Space
   Proton [extracellular] + 2-Oxobutanoate [extracellular] <-> Proton [cytoplasm] + 2-Oxobutanoate [cytoplasm]
   Genes: Slc16a7

600. Transport by ABCg2 into Extracellular Space
   Water [cytoplasm] + Adenosine Triphosphate [cytoplasm] + Protoporphyrin [cytoplasm] -> Adenosine Diphosphate [cytoplasm] + Proton [cytoplasm] + Orthophosphate [cytoplasm] + Protoporphyrin [extracellular]
   Genes: Abcg2

601. Export Mediated by ATP Binding Cassette (ABC) Transporters
   Water [cytoplasm] + Adenosine Triphosphate [cytoplasm] + Sphingosine 1-Phosphate [cytoplasm] -> Adenosine Diphosphate [cytoplasm] + Proton [cytoplasm] + Orthophosphate [cytoplasm] + Sphingosine 1-Phosphate [extracellular]
   Genes: Abcc1 or Abca1

602. 3, 4-Dihydroxymandelate Transport, Cytosol
   3,4-Dihydroxymandelate [cytoplasm] <-> 3,4-Dihydroxymandelate [extracellular]
   Genes: Slc22a8 or Slc22a6

603. Transport of 15(R)-HEPE, Extracellular Space, Active Transport
   Water [cytoplasm] + Adenosine Triphosphate [cytoplasm] + 15R-Hydroxy-5Z,8Z,11Z,13E,17Z-Eicosapentaenoic Acid [cytoplasm] -> Adenosine Diphosphate [cytoplasm] + Proton [cytoplasm] + Orthophosphate [cytoplasm] + 15R-Hydroxy-5Z,8Z,11Z,13E,17Z-Eicosapentaenoic Acid [extracellular]

604. Transport of 18 Hydroxy Arachidonic Acid, Extracellular Space, Active Transport
   Water [cytoplasm] + Adenosine Triphosphate [cytoplasm] + 18 Hydroxy Arachidonic Acid [cytoplasm] -> Adenosine Diphosphate [cytoplasm] + Proton [cytoplasm] + Orthophosphate [cytoplasm] + 18 Hydroxy Arachidonic Acid [extracellular]

605. Passive Diffusion into Extracellular Space
   Coproporphyrin I [cytoplasm] -> Coproporphyrin I [extracellular]

606. Assumed Passive Diffusion into Extracellular Space
   Porphobilinogen [cytoplasm] <-> Porphobilinogen [extracellular]

607. Assumed Passive Diffusion into Extracellular Space
   Imidazol-4-Ylacetate [extracellular] <-> Imidazol-4-Ylacetate [cytoplasm]

608. Transport (ATP-Dependent) into Extracellular Space
   Water [cytoplasm] + Adenosine Triphosphate [cytoplasm] + Pristanic Acid [cytoplasm] -> Adenosine Diphosphate [cytoplasm] + Proton [cytoplasm] + Orthophosphate [cytoplasm] + Pristanic Acid [extracellular]

609. Transport (ATP-Dependent) into Extracellular Space
   Water [cytoplasm] + Adenosine Triphosphate [cytoplasm] + 12,13-Hydroxyoctadec-9(Z)-Enoate [cytoplasm] -> Adenosine Diphosphate [cytoplasm] + Proton [cytoplasm] + Orthophosphate [cytoplasm] + 12,13-Hydroxyoctadec-9(Z)-Enoate [extracellular]

610. Transport (ATP-Dependent) into Extracellular Space
   Water [cytoplasm] + Adenosine Triphosphate [cytoplasm] + 9,10-Hydroxyoctadec-12(Z)-Enoate [cytoplasm] -> Adenosine Diphosphate [cytoplasm] + Proton [cytoplasm] + Orthophosphate [cytoplasm] + 9,10-Hydroxyoctadec-12(Z)-Enoate [extracellular]

611. Dopamine 4-0-Sulfate Transport (Diffusion)
   Dopamine 4-O-Sulphate [cytoplasm] -> Dopamine 4-O-Sulphate [extracellular]

612. Dopamine 4-O-Glucuronide Transport
   Water [cytoplasm] + Adenosine Triphosphate [cytoplasm] + Dopamine-4-O-Glucuronide [cytoplasm] -> Adenosine Diphosphate [cytoplasm] + Proton [cytoplasm] + Orthophosphate [cytoplasm] + Dopamine-4-O-Glucuronide [extracellular]
   Genes: Abcc1

613. Dopamine 3-O-Glucuronide Transport
   Water [cytoplasm] + Adenosine Triphosphate [cytoplasm] + Dopamine-3-O-Glucuronide [cytoplasm] -> Adenosine Diphosphate [cytoplasm] + Proton [cytoplasm] + Orthophosphate [cytoplasm] + Dopamine-3-O-Glucuronide [extracellular]
   Genes: Abcc1

614. Ganglioside Ga1 (Asialo Gm1) Endocytosis
   Gibberellin A1 [extracellular] -> Gibberellin A1 [lysosome]

615. Ganglioside Gd3 Endocytosis
   Gd3 [extracellular] -> Gd3 [Golgi]

616. Ganglioside Gm2 Endocytosis
   N-Acetyl-Beta-D-Galactosaminyl-(1->4)-[Alpha-N-Acetylneuraminosyl-(2->3)]-Beta-D-Galactosyl-Beta-D-Glucosyl-(1<->1)-Ceramide Anion [extracellular] -> N-Acetyl-Beta-D-Galactosaminyl-(1->4)-[Alpha-N-Acetylneuraminosyl-(2->3)]-Beta-D-Galactosyl-Beta-D-Glucosyl-(1<->1)-Ceramide Anion [lysosome]

617. HMR 0207
   Water [cytoplasm] + Adenosine Triphosphate [cytoplasm] + 7Z-Tetradecenoic Acid [cytoplasm] -> Adenosine Diphosphate [cytoplasm] + Proton [cytoplasm] + Orthophosphate [cytoplasm] + 7Z-Tetradecenoic Acid [extracellular]
   Genes: Abca1

618. HMR 0261
   Water [cytoplasm] + Adenosine Triphosphate [cytoplasm] + Vaccenic Acid [cytoplasm] -> Adenosine Diphosphate [cytoplasm] + Proton [cytoplasm] + Orthophosphate [cytoplasm] + Vaccenic Acid [extracellular]
   Genes: Abca1

619. HMR 0278
   Nonadecanoic Acid [extracellular] -> Nonadecanoic Acid [cytoplasm]
   Genes: Slc27a6 or Fabp3 or Slc27a1 or Cd36 or Slc27a3 or Fabp2 or Fabp1 or Fabp7 or Fabp5 or Slc27a4 or Fabp6 or Fabp4 or Fabp12 or Fabp9

620. HMR 0329
   Water [cytoplasm] + Adenosine Triphosphate [cytoplasm] + Tricosanoic Acid [cytoplasm] -> Adenosine Diphosphate [cytoplasm] + Proton [cytoplasm] + Orthophosphate [cytoplasm] + Tricosanoic Acid [extracellular]
   Genes: Abca1

621. HMR 0375
   Water [cytoplasm] + Adenosine Triphosphate [cytoplasm] + 6Z,9Z,12Z,15Z,18Z,21Z-Tetracosahexaenoic Acid [cytoplasm] -> Adenosine Diphosphate [cytoplasm] + Proton [cytoplasm] + Orthophosphate [cytoplasm] + 6Z,9Z,12Z,15Z,18Z,21Z-Tetracosahexaenoic Acid [extracellular]
   Genes: Abca1

622. HMR 0380
   11Z,14Z,17Z-Eicosatrienoic Acid [extracellular] -> 11Z,14Z,17Z-Eicosatrienoic Acid [cytoplasm]
   Genes: Slc27a6 or Fabp3 or Slc27a1 or Cd36 or Slc27a3 or Fabp2 or Fabp1 or Fabp7 or Fabp5 or Slc27a4 or Fabp6 or Fabp4 or Fabp12 or Fabp9

623. HMR 0388
   10Z,13Z,16Z,19Z-Docosatetraenoic Acid [extracellular] -> 10Z,13Z,16Z,19Z-Docosatetraenoic Acid [cytoplasm]
   Genes: Slc27a6 or Fabp3 or Slc27a1 or Cd36 or Slc27a3 or Fabp2 or Fabp1 or Fabp7 or Fabp5 or Slc27a4 or Fabp6 or Fabp4 or Fabp12 or Fabp9

624. HMR 0395
   Water [cytoplasm] + Adenosine Triphosphate [cytoplasm] + 12Z,15Z,18Z,21Z-Tetracosatetraenoic Acid [cytoplasm] -> Adenosine Diphosphate [cytoplasm] + Proton [cytoplasm] + Orthophosphate [cytoplasm] + 12Z,15Z,18Z,21Z-Tetracosatetraenoic Acid [extracellular]
   Genes: Abca1

625. HMR 0428
   11Z,14Z-Eicosadienoic Acid [extracellular] -> 11Z,14Z-Eicosadienoic Acid [cytoplasm]
   Genes: Slc27a6 or Fabp3 or Slc27a1 or Cd36 or Slc27a3 or Fabp2 or Fabp1 or Fabp7 or Fabp5 or Slc27a4 or Fabp6 or Fabp4 or Fabp12 or Fabp9

626. HMR 0770
   D-Glucosyl-N-Acylsphingosine [cytoplasm] <-> D-Glucosyl-N-Acylsphingosine [extracellular]
   Genes: Gltp

627. HMR 6989
   Sodium [extracellular] + Iodide [extracellular] -> Sodium [cytoplasm] + Iodide [cytoplasm]
   Genes: Slc5a5

628. HMR 7898
   Iinosine-5'-Triphosphate [cytoplasm] <-> Iinosine-5'-Triphosphate [extracellular]

629. HMR 7900
   Deoxyinosine-5'-Triphosphate [cytoplasm] <-> Deoxyinosine-5'-Triphosphate [extracellular]

630. HMR 7906
   Dihydroneopterin [cytoplasm] <-> Dihydroneopterin [extracellular]

631. HMR 8023
   Peptidyl-L-Lysine [cytoplasm] <-> Peptidyl-L-Lysine [extracellular]

632. HMR 8567
   Maltodecaose [cytoplasm] <-> Maltodecaose [extracellular]

633. HMR 9176
   Estriol [cytoplasm] <-> Estriol [extracellular]

634. HMR 9184
   Adenosine-5'-Diphosphate-D-Mannose [cytoplasm] <-> Adenosine-5'-Diphosphate-D-Mannose [extracellular]

635. HMR 9185
   D-Ribulose [cytoplasm] <-> D-Ribulose [extracellular]

636. HMR 9187
   D-Glucose 1,6-Bisphosphate [cytoplasm] <-> D-Glucose 1,6-Bisphosphate [extracellular]

637. HMR 9608
   2 Sodium [extracellular] + Lipoate [extracellular] -> 2 Sodium [cytoplasm] + Lipoate [cytoplasm]
   Genes: Slc5a6

638. HMR 9639
   Alloxan [cytoplasm] <-> Alloxan [extracellular]

639. HMR 9640
   Galactosyl Glucosyl Ceramide [cytoplasm] <-> Galactosyl Glucosyl Ceramide [extracellular]

640. Lactosylceramide Endocytosis
   Galactosyl Glucosyl Ceramide [extracellular] -> Galactosyl Glucosyl Ceramide [Golgi]

641. HMR 9644
   (Gal)4 (Glc)1 (GlcNAc)3 (LFuc)2 (Cer)1 [cytoplasm] <-> (Gal)4 (Glc)1 (GlcNAc)3 (LFuc)2 (Cer)1 [extracellular]

642. HMR 9647
   V3(Neuac)2-Gb5Cer ((Gal)3 (GalNAc)1 (Glc)1 (Neu5Ac)2 (Cer)1) [cytoplasm] <-> V3(Neuac)2-Gb5Cer ((Gal)3 (GalNAc)1 (Glc)1 (Neu5Ac)2 (Cer)1) [extracellular]

643. HMR 9648
   ((N-Acetyl-D-Glucosaminyl)5-(Alpha-D-Mannosyl)2-Beta-D-Mannosyl-Diacetylchitobiosyl)-L-Asparagine (Protein) [cytoplasm] <-> ((N-Acetyl-D-Glucosaminyl)5-(Alpha-D-Mannosyl)2-Beta-D-Mannosyl-Diacetylchitobiosyl)-L-Asparagine (Protein) [extracellular]

644. HMR 9720
   Dolichol, Human Liver Homolog [cytoplasm] -> Dolichol, Human Liver Homolog [extracellular]

645. CREATt4 LPAREN 2 RPAREN r
   2 Sodium [extracellular] + Creatine [extracellular] <-> 2 Sodium [cytoplasm] + Creatine [cytoplasm]
   Genes: Slc6a8

646. Neurotransmitter:Sodium Symporter (NSS) TCDB:2.A.22.3.4
   Creatine [cytoplasm] <-> Creatine [extracellular]
   Genes: Slc6a8

647. L-cystine/L-glutamate exchanger
   L-Glutamate [cytoplasm] + L-Cystine [extracellular] -> L-Cystine [cytoplasm] + L-Glutamate [extracellular]
   Genes: Slc7a11 and Slc3a2

648. Na+/glutamate symport
   Sodium [extracellular] + L-Glutamate [extracellular] -> Sodium [cytoplasm] + L-Glutamate [cytoplasm]
   Genes: Slc38a3

649. Fatty acid electroneutral transport
   Sodium [cytoplasm] + Lignocerate [cytoplasm] <-> Sodium [extracellular] + Lignocerate [extracellular]
   Genes: Slc27a5 or Slc27a2

650. Fatty acid transport via diffusion
   Lignocerate [extracellular] <-> Lignocerate [cytoplasm]
   Genes: Slc27a2

651. Transport of Trans-4-Coumarate, Extracellular
   Hydroxide Ion [extracellular] + Trans-4-Coumarate [cytoplasm] <-> Hydroxide Ion [cytoplasm] + Trans-4-Coumarate [extracellular]

652. Transport by Rfc into Extracellular Space
   Hydroxide Ion [cytoplasm] + 5,10-Methylenetetrahydrofolate [extracellular] <-> 5,10-Methylenetetrahydrofolate [cytoplasm] + Hydroxide Ion [extracellular]
   Genes: Slc19a1

653. Transport by ABCa11 into Extracellular Space
   Water [cytoplasm] + Adenosine Triphosphate [cytoplasm] + 5,10-Methylenetetrahydrofolate [cytoplasm] -> Adenosine Diphosphate [cytoplasm] + Proton [cytoplasm] + Orthophosphate [cytoplasm] + 5,10-Methylenetetrahydrofolate [extracellular]
   Genes: Abcc1 or Abcc2 or Abcb4 or Abcc4 or Abcc5 or Abcg2

654. Transport by Pcet into Extracellular Space
   Proton [extracellular] + 5,10-Methylenetetrahydrofolate [extracellular] -> Proton [cytoplasm] + 5,10-Methylenetetrahydrofolate [cytoplasm]
   Genes: Slc46a1

655. HMR 0240
   10Z-Heptadecenoic Acid [extracellular] -> 10Z-Heptadecenoic Acid [cytoplasm]
   Genes: Slc27a6 or Fabp3 or Slc27a1 or Cd36 or Slc27a3 or Fabp2 or Fabp1 or Fabp7 or Fabp5 or Slc27a4 or Fabp6 or Fabp4 or Fabp12 or Fabp9

656. HMR 0243
   Water [cytoplasm] + Adenosine Triphosphate [cytoplasm] + 10Z-Heptadecenoic Acid [cytoplasm] -> Adenosine Diphosphate [cytoplasm] + Proton [cytoplasm] + Orthophosphate [cytoplasm] + 10Z-Heptadecenoic Acid [extracellular]
   Genes: Abca1

657. HMR 0244
   9Z-Heptadecenoic Acid [extracellular] -> 9Z-Heptadecenoic Acid [cytoplasm]
   Genes: Slc27a6 or Fabp3 or Slc27a1 or Cd36 or Slc27a3 or Fabp2 or Fabp1 or Fabp7 or Fabp5 or Slc27a4 or Fabp6 or Fabp4 or Fabp12 or Fabp9

658. HMR 0247
   Water [cytoplasm] + Adenosine Triphosphate [cytoplasm] + 9Z-Heptadecenoic Acid [cytoplasm] -> Adenosine Diphosphate [cytoplasm] + Proton [cytoplasm] + Orthophosphate [cytoplasm] + 9Z-Heptadecenoic Acid [extracellular]
   Genes: Abca1

Boundary reactions, extracellular, both ways: 5Alpha-Cholest-7-En-3Beta-Ol.